4_gapfilling_aucome (AuReMe/MeneVal): ascorbate recycling (cytosolic)
Organism: an organism or community that the file does not name
3 reactions and 1 gene.

1. Glutaredoxin 1 (1.8.5.1-RXN)
   dehydroascorbate + 2 glutathione => L-ascorbate + glutathione disulfide  (cytosol)
   Genes: c0982

2. ascorbate oxidase (RXN-10981)
   an oxidized unknown electron carrier + 2 H+ + 2 L-ascorbate => a reduced unknown two electron carrier + 2 monodehydroascorbate radical  (cytosol)

3. rxn02280 (RXN-3523)
   2 monodehydroascorbate radical => L-ascorbate + dehydroascorbate + 2 H+  (cytosol)